Integrated stress response (ISR) signaling pathway - Chlamydia trachomatis L2b/Ams4
KEGG pathway ctls04156
Organism: Chlamydia trachomatis L2b/Ams4 (Prokaryotes > Bacteria > Chlamydiota > Chlamydia)
The steps and any description are KEGG's general ones. This genome's genes are matched to them by orthology.
Class: Cellular Processes > Cell growth and death

[Genes]
L2BAMS4_00210: tRNA-Met [K14230]
L2BAMS4_00211: tRNA-Met [K14230]
L2BAMS4_00336: tRNA-Met [K14230]
L2BAMS4_00411: molecular chaperone DnaK [K04043]
L2BAMS4_00111: chaperonin GroEL [K04077; EC 5.6.1.7]
